Pathway: Vancomycin resistance - Shigella flexneri 2457T (serotype 2a)
KEGG pathway sfx01502
Organism: Shigella flexneri 2457T (serotype 2a) (Prokaryotes > Bacteria > Enterobacteria > Shigella)
Projected from a reference pathway through KEGG orthologs, so not all of it need apply to this organism.
Class: Human Diseases > Drug resistance: antimicrobial

Vancomycin (VCM) is a glycopeptide antibiotic agent that inhibits the synthesis of peptidolgycan in the production of bacterial cell walls. It is active in most Gram-positive bacteria and acts by binding to the D-Ala-D-Ala C-terminus of pentapeptide, thus blocking the addition of subunits to the peptidoglycan backbone. The resistance to VCM was first described among enterococci in the late 1980s in Europe. Subsequently, vancomycin-resistant enteococci (VRE) have been observed in many countries. The genes encoding resistance are carried on plasmids that can tranfer themselves from cell to cell and on tranponsons that can jump from plamids to the chromosome. Up to now, at least six resistance operon types are characterized, namely VanA, VanB, VanC, VanD, VanE and VanG. The VanA and VanB operons are detected on plasmids or in the chromosome, whereas the rest are found in the chromosome. In addition, Streptomyces, which is non-pathogenic, non-glycopeptide-producing actinomycete, also shows high-level resistance to VCM. In Streptomyces, novel genes (vanK and vanJ) are characterized with no counterparts found in the resistance clusters of pathogenic bacteria. The expression of vancomycin resistance pathway is induced by the VanS-VanR two component system, and D-Ala-D-Lac or D-Ala-D-Ser dipsipeptides are formed in place of D-Ala-D-Ala dipeptide. Thus, VCM cannot bind to pentadepsipeptide[D-Lac] or pentadepsipeptide[D-Ser]. The D-Ala-D-Lac variation shows high levels of resistance to VCM, especially in VanA type, wheras the D-Ala-D-Ser variation shows low levels of resistance. The modified pepidoglycan can interact with cross-linking enzymes (PBPs), thus cell wall is successfully formed.

[Genes]
ddlB (S0091): D-alanine-D-alanine ligase B [K01921; EC 6.3.2.4]
ddlA (S0254): D-alanine-D-alanine ligase A [K01921; EC 6.3.2.4]
dadX (S1267): alanine racemase 2 [K01775; EC 5.1.1.1]
alr (S3578): alanine racemase 1 [K01775; EC 5.1.1.1]
murF (S0085): D-alanine:D-alanine-adding enzyme [K01929; EC 6.3.2.10]
mraY (S0086): phospho-N-acetylmuramoyl-pentapeptide transferase [K01000; EC 2.7.8.13]
murG (S0089): UDP-N-acetylglucosamine:N-acetylmuramyl-(pentapeptide) pyrophosphoryl-undecaprenol N-acetylglucosamine transferase [K02563; EC 2.4.1.227]
